Base excision repair - Pseudomonas aeruginosa UCBPP-PA14
KEGG pathway pau03410
Organism: Pseudomonas aeruginosa UCBPP-PA14 (Prokaryotes > Bacteria > other Gammaproteobacteria > Pseudomonas)
Derived from the reference map by orthology, which does not show that the pathway is active here.
Class: Genetic Information Processing > Replication and repair

Base excision repair (BER) is the predominant DNA damage repair pathway for the processing of small base lesions, derived from oxidation and alkylation damages. BER is normally defined as DNA repair initiated by lesion-specific DNA glycosylases and completed by either of the two sub-pathways: short-patch BER where only one nucleotide is replaced and long-patch BER where 2-13 nucleotides are replaced. Each sub-pathway of BER relies on the formation of protein complexes that assemble at the site of the DNA lesion and facilitate repair in a coordinated fashion. This process of complex formation appears to provide an increase in specificity and efficiency to the BER pathway, thereby facilitating the maintenance of genome integrity by preventing the accumulation of highly toxic repair intermediates.

[Genes]
- tag (PA14_00110): DNA-3-methyladenine glycosidase I [K01246; EC 3.2.2.20]
- mutM (PA14_04670): formamidopyrimidine-DNA glycosylase [K10563; EC 3.2.2.23, 4.2.99.18]
- PA14_09930: putative exonuclease III [K01142; EC 3.1.11.2]
- PA14_11970: methylpurine-DNA glycosylase family protein [K03652; EC 3.2.2.21]
- recJ (PA14_16220): single-stranded-DNA-specific exonuclease RecJ [K07462; EC 3.1.-.-]
- nth (PA14_18880): endonuclease III [K10773; EC 3.2.2.-, 4.2.99.18]
- xthA (PA14_31650): exodeoxyribonuclease III [K01142; EC 3.1.11.2]
- alkA (PA14_42700): DNA-3-methyladenine glycosidase II [K01247; EC 3.2.2.21]
- lig (PA14_44660): DNA ligase [K01972; EC 6.5.1.2]
- ung (PA14_54590): uracil-DNA glycosylase [K03648; EC 3.2.2.27]
- mutY (PA14_67990): A/G-specific adenine glycosylase [K03575; EC 3.2.2.31]
- crc (PA14_70390): catabolite repression control protein [K01142; EC 3.1.11.2]
- polA (PA14_72490): DNA polymerase I [K02335; EC 2.7.7.7]
